CL_bin_20_pep (JianfengLiu1/Biohydrogen_GEMs_iMeta): Inorganic Ion Transport and Metabolism
Organism: an organism or community that the file does not name
6 reactions and 2 genes.
The model file names no subsystems; reactions are grouped by the subsystem or pathway that their identifiers have in BiGG, VMH, KEGG or MetaCyc, so a group may be only a fragment of its pathway.

- 2 Citrate + Iron (Fe3+) → Fe(III)dicitrate in the extracellular space. Dicitrate Fe(III) binding (spontaneous), spontaneous (no gene).
- Hydrogen sulfide + 2 O2 → 2 H+ + Sulfate in the cytosol. Hydrogen sulfide oxidation, spontaneous (no gene). MetaNetX MNXR100493.
- H+ [periplasm] + Potassium [periplasm] → H+ [cytosol] + Potassium [cytosol]. Potassium transport in via proton symport (periplasm), encoded by CL_bin_20_GM000249 or CL_bin_20_GM001174. Rhea 28490, 28491; MetaNetX MNXR100951.
- Nitrous oxide [periplasm] ⇌ Nitrous oxide [cytosol]. Nitrious oxide transport (diffusion), spontaneous (no gene). MetaNetX MNXR101797.
- Ammonium [periplasm] ⇌ Ammonium [cytosol]. Ammonia reversible transport (periplasm), spontaneous (no gene). Rhea 28747, 28748; MetaNetX MNXR101950.
- O2 [periplasm] ⇌ O2 [cytosol]. O2 transport via diffusion (periplasm), spontaneous (no gene). MetaNetX MNXR102090.